GCF_964062635.1_Pediococcus_ethanolidurans_CIRM-BIA2669_protein_gapfilled_noO2_appliedMedium (Shinzen31/models_gapfilled): Glycerophospholipid metabolism
Organism: an organism or community that the file does not name
11 reactions and 4 genes.
The model file names no subsystems; reactions are grouped by the subsystem or pathway that their identifiers have in BiGG, VMH, KEGG or MetaCyc, so a group may be only a fragment of its pathway.

- Phosphatidylglycerol + H2O <-> 1,2-Diacyl-sn-glycerol + H+ + Glycerol-3-phosphate in the cytosol. Phosphatidylglycerol cholinephosphohydrolase, no gene assigned.
- NADP + Glycerol-3-phosphate <-> NADPH + H+ + Glycerone-phosphate in the cytosol. sn-Glycerol-3-phosphate:NADP+ 2-oxidoreductase (EC 1.1.1.94), encoded by WP_216754286.1.
- NAD + Glycerol-3-phosphate <-> NADH + H+ + Glycerone-phosphate in the cytosol. sn-Glycerol-3-phosphate:NAD+ 2-oxidoreductase (EC 1.1.1.8, 1.1.1.94), encoded by WP_216754286.1.
- CTP + Glycerol-3-phosphate -> PPi + CDPglycerol in the cytosol. CTP:sn-glycerol-3-phosphate cytidylyltransferase (EC 2.7.7.39), encoded by WP_057807742.1.
- CTP + 1,2-Diacyl-sn-glycerol <-> H+ + CDP + 1,2-diacyl-sn-glycerol 3-phosphate in the cytosol. CTP:1,2-diacyl-sn-glycerol 3-phosphotransferase (EC 2.7.1.174), no gene assigned.
- H2O + Phosphatidylethanolamine <-> Aminoethanol + 1,2-diacyl-sn-glycerol 3-phosphate + H+ in the cytosol. Phosphatidylethanolamine phosphatidohydrolase (EC 3.1.4.4), no gene assigned.
- H2O + Phosphatidylethanolamine <-> Carboxylic acid + H+ + L-2-Lysophosphatidylethanolamine in the cytosol. Phosphatidylethanolamine 2-acylhydrolase (EC 3.1.1.4), no gene assigned.
- H2O + L-2-Lysophosphatidylethanolamine <-> Carboxylic acid + H+ + Glycerophosphoethanolamine in the cytosol. 1-Acyl-sn-glycero-3-phosphoethanolamine aldehydohydrolase (EC 3.1.1.5), no gene assigned.
- H2O + Glycerophosphoethanolamine -> H+ + Glycerol-3-phosphate + Aminoethanol in the cytosol. sn-Glycero-3-phosphoethanolamine glycerophosphohydrolase (EC 3.1.4.2, 3.1.4.46), encoded by WP_216762443.1 or WP_260365264.1.
- A + (2S)-2,3-bis{[(3R,7R,11R)-3,7,11,15-tetramethylhexadecyl]oxy}propyl phosphate <-> 2,3-Bis-O-(geranylgeranyl)glycerol 1-phosphate + AH2 in the cytosol. 2,3-bis-(O-phytanyl)-sn-glycerol 1-phosphate:acceptor oxidoreductase (EC 1.3.99.34), no gene assigned.
- Glycerophosphocholine + H2O -> H+ + Glycerol-3-phosphate + Choline in the cytosol. sn-Glycero-3-phosphocholine glycerophosphohydrolase (EC 3.1.4.2, 3.1.4.46), encoded by WP_216762443.1 or WP_260365264.1.

Genes: WP_216754286.1, WP_057807742.1, WP_216762443.1, WP_260365264.1